Ectocarpus_Saccharina_orthofinder (natJimenez/eukaryo_methods): 3,8-divinyl-chlorophyllide a biosynthesis II (anaerobic)
Organism: an organism or community that the file does not name
4 reactions and 13 genes.

1. magnesium chelatase
   protoporphyrin IX + ATP + Mg2+ + H2O -> 3 H+ + Mg-protoporphyrin + phosphate + ADP  (cytosol)
   Genes: (CBJ27091.1) or (CBJ25524.1) or (CBJ27229.1) or (CBJ31053.1)

2. S-adenosyl-L-methionine:Mg-protoporphyrin IX methyltransferase
   Mg-protoporphyrin + S-adenosyl-L-methionine -> magnesium-protoporphyrin IX 13-monomethyl ester + S-adenosyl-L-homocysteine  (cytosol)
   Genes: CBJ48352.1

3. uroporphyrinogen decarboxylase
   uroporphyrinogen-III + 4 H+ -> coproporphyrinogen III + 4 CO2  (cytosol)
   Genes: (CBJ49184.1) or (CBN74275.1) or (CBN74278.1)

4. coproporphyrinogen-III:S-adenosyl-L-methionine
   2 S-adenosyl-L-methionine + coproporphyrinogen III -> protoporphyrinogen IX + 2 CO2 + 2 L-methionine + 2 5'-deoxyadenosine  (cytosol)
   Genes: (CBN75448.1) or (CBJ30512.1) or (CBJ33133.1) or (CBJ30711.1) or (CBJ29779.1)